Fatty Acid Degradation in Listeria monocytogenes serotype 1/2a str. 10-1046
Subsystem of 1196189.3 (emmamglass/PATHGENN), a genome-scale metabolic model of Listeria monocytogenes serotype 1/2a str. 10-1046. It holds 3 reactions and 5 genes.
The model file names no subsystems; reactions are grouped by the subsystem or pathway that their identifiers have in BiGG, VMH, KEGG or MetaCyc, so a group may be only a fragment of its pathway.
Identifiers like dex:HWD60_13890 are KEGG genes, often of other species, which seem to stand in for this genome's matching genes.

reaction | equation | compartment | EC | gene rule | PMID
Probable Enoyl-Coa Hydratase/Isomerase | Crotonyl-CoA + H2O <-> (S)-3-Hydroxybutyryl-CoA | cytosol | 4.2.1.-, 4.2.1.17, 4.2.1.55 | dex:HWD60_13890 | -
primary_alcohol:NAD+ oxidoreductase | 1-Alcohol + NAD <-> RCHO + NADH + H+ | cytosol | 1.1.1.1, 1.1.1.71 | lmo:lmo1634 or btw:BF38_4662 or reh:H16_B1699 | -
Acetyl-Coa C-Acyltransferase, Putative / 3-Ketoacyl-Coa Thiolase, Putative | 2 Acetyl-CoA <-> CoA + Acetoacetyl-CoA | cytosol | 2.3.1.9 | lmn:LM5578_1555 | -

Genes: dex:HWD60_13890, lmo:lmo1634, btw:BF38_4662, reh:H16_B1699, lmn:LM5578_1555